Valine, leucine, and isoleucine metabolism in Escherichia coli IAI1
Subsystem of AGORA2 Escherichia coli IAI1, a genome-scale metabolic model of Escherichia coli IAI1, version 2.01. It holds 33 reactions and 40 genes.

reaction | equation | compartment | EC | gene rule | PMID
acyl-CoA dehydrogenase (Isobutiryl-CoA) | 2 isobutyryl-CoA(4-) + O2 -> 2 2-Methylprop-2-enoyl-CoA + 2 H2O | cytosol | 1.3.8.1 | ECIAI1_RS01280 | -
(2S)-alpha-Leucine 2,3-aminomutase | L-leucine <-> (3R)-beta-Leucine | cytosol | - | ECIAI1_RS11805 | -
dihydroxy-acid dehydratase (2,3-dihydroxy-3-methylbutanoate) | (R)-2,3-Dihydroxy-3-methylbutanoate -> 3-methyl-2-oxobutanoate + H2O | cytosol | 4.2.1.9 | 585034.5.3858.peg | -
3-methyl-2-oxobutanoate synthase | 3-Carboxy-3-hydroxy-4-methylpentanoate + CoA + H+ <-> 3-methyl-2-oxobutanoate + Acetyl-CoA + H2O | cytosol | 2.3.3.13, 4.1.3.12 | 585034.5.76.peg | -
Valine Transaminase | 2-Oxoglutarate + L-valine <-> 3-methyl-2-oxobutanoate + L-glutamate | cytosol | 2.6.1.42, 2.6.1.6 | 585034.5.3857_18.peg | -
Valine-pyruvate aminotransferase, reversible | Pyruvate + L-valine <-> 3-methyl-2-oxobutanoate + L-alanine | cytosol | 2.6.1.66 | 585034.5.3654.peg | -
Isoleucine Transaminase | 2-Oxoglutarate + L-isoleucine <-> 3-methyl-2-oxopentanoate + L-glutamate | cytosol | 2.6.1.42 | 585034.5.3857_18.peg | -
2-oxoisovalerate dehydrogenase (acylating; 3-methyl-2-oxopentanoate) | 3-methyl-2-oxopentanoate + CoA + NAD+ -> 2-methylbutanoyl-CoA(4-) + CO2 + NADH | cytosol | 1.2.1.25 | - | -
(S)-2-methylbutanoyl-CoA:oxygen 2,3-oxidoreductase | 2 2-methylbutanoyl-CoA(4-) + O2 -> 2 2-methylcrotonoyl-CoA(4-) + 2 H2O | cytosol | 1.3.8.1 | ECIAI1_RS01280 | -
Leucine Transaminase | 2-Oxoglutarate + L-leucine <-> 4-methyl-2-oxopentanoate + L-glutamate | cytosol | 2.6.1.42, 2.6.1.6, 2.6.1.67 | 585034.5.3857_18.peg | -
2-oxoisovalerate dehydrogenase (acylating; 4-methyl-2-oxopentaoate) | 4-methyl-2-oxopentanoate + CoA + NAD+ <-> CO2 + Isovaleryl-CoA + NADH | cytosol | 1.2.1.25 | - | -
3 hydroxyisobutyrate dehydrogenase | 3-hydroxy-2-methylpropanoate + NAD+ -> 2-methyl-3-oxopropanoate + H+ + NADH | cytosol | 1.1.1.31 | ECIAI1_RS07570 or ECIAI1_RS12170 or ECIAI1_RS20120 | -
(2R,3S)-3-methylmalate:NAD+ oxidoreductase | D-erythro-3-Methylmalate + NAD+ -> 2-Oxobutanoate + CO2 + NADH | cytosol | - | 585034.5.75.peg | -
(S)-2-Aceto-2-hydroxybutanoate pyruvate-lyase (carboxylating) | 2-Oxobutanoate + Hydroxy ethyl Thiamin diphosphate <-> (S)-2-Aceto-2-hydroxybutanoate + Thiamine diphosphate | cytosol | 2.2.1.6 | 585034.5.3760_7.peg or 585034.5.3761_6.peg or 585034.5.3855_6.peg or 585034.5.3856_7.peg or 585034.5.79_6.peg or 585034.5.80_7.peg | -
(S)-2-Aceto-2-hydroxybutanoate isomerase | (S)-2-Aceto-2-hydroxybutanoate <-> (R)-3-Hydroxy-3-methyl-2-oxopentanoate | cytosol | 1.1.1.86, 5.4.99.3 | (ECIAI1_RS19740 or WP_001295253.1) or (WP_001295253.1 or ECIAI1_RS19740) | -
(R)-2,3-Dihydroxy-3-methylpentanoate:NADP+ oxidoreductase | (R)-2,3-Dihydroxy-3-methylpentanoate + NADP+ <-> (R)-3-Hydroxy-3-methyl-2-oxopentanoate + H+ + NADPH | cytosol | 1.1.1.86 | (WP_001295253.1 or ECIAI1_RS19740) or (ECIAI1_RS19740 or WP_001295253.1) | -
ketol-acid reductoisomerase (2-Acetolactate) | (S)-2-Aceto-2-hydroxybutanoate + H+ + NADPH <-> (R)-2,3-Dihydroxy-3-methylpentanoate + NADP+ | cytosol | 1.1.1.86 | 585034.5.3861.peg | -
Dihydroxy-acid dehydratase (2,3-dihydroxy-3-methylpentanoate) | (R)-2,3-Dihydroxy-3-methylpentanoate -> 3-methyl-2-oxopentanoate + H2O | cytosol | 4.2.1.9 | 585034.5.3858.peg | -
pyruvatethiamin diphosphate acetaldehydetransferase | H+ + Pyruvate + Thiamine diphosphate -> CO2 + Hydroxy ethyl Thiamin diphosphate | cytosol | 2.2.1.6 | ((WP_001252744.1 or ECIAI1_RS00395 or ECIAI1_RS19190 or ECIAI1_RS19715) and (ECIAI1_RS00390 or ECIAI1_RS19195 or ECIAI1_RS19710)) or (ECIAI1_RS00575 or WP_000003820.1) or WP_000168480.1 | -
2-Acetolactate pyruvate-lyase (carboxylating) | (S)-2-Acetolactate + Thiamine diphosphate <-> Hydroxy ethyl Thiamin diphosphate + Pyruvate | cytosol | 2.2.1.6 | 585034.5.3760_7.peg or 585034.5.3761_6.peg or 585034.5.3855_6.peg or 585034.5.3856_7.peg or 585034.5.79_6.peg or 585034.5.80_7.peg | -
acetolactate synthase | H+ + 2 Pyruvate -> (S)-2-Acetolactate + CO2 | cytosol | 2.2.1.6 | WP_000168480.1 | -
(S)-2-Acetolactate isomerase | (S)-2-Acetolactate <-> 2-Oxo-3-hydroxyisovalerate | cytosol | 5.4.99.3, 1.1.1.86 | 585034.5.3861.peg | -
ketol-acid reductoisomerase (2,3-dihydroxy-3-methylbutanoate) | (R)-2,3-Dihydroxy-3-methylbutanoate + NADP+ <-> 2-Oxo-3-hydroxyisovalerate + H+ + NADPH | cytosol | 1.1.1.86 | 585034.5.3861.peg | -
ketol-acid reductoisomerase (2,3-dihydroxy-3-methylbutanoate) | (R)-2,3-Dihydroxy-3-methylbutanoate + NADP+ <-> (S)-2-Acetolactate + H+ + NADPH | cytosol | 1.1.1.86 | 585034.5.3861.peg | -
Lipoamide synthase | S-Acetyldihydrolipoamide + Thiamine diphosphate -> Hydroxy ethyl Thiamin diphosphate + lipoamide | cytosol | 1.2.4.1 | ECIAI1_RS00575 or WP_000003820.1 | -
3-isopropylmalate dehydrogenase (EC 1.1.1.85) | 3-Carboxy-2-hydroxy-4-methylpentanoate + NAD+ <-> 3-Carboxy-4-methyl-2-oxopentanoate + H+ + NADH | cytosol | 1.1.1.85 | 585034.5.75.peg | -
2-Oxo-4-methyl-3-carboxypentanoate decarboxylation | 3-Carboxy-4-methyl-2-oxopentanoate + H+ -> 4-methyl-2-oxopentanoate + CO2 | cytosol | 1.1.1.85 | - | -
3-isopropylmalate dehydratase | 3-Carboxy-2-hydroxy-4-methylpentanoate <-> 2-Isopropylmaleate + H2O | cytosol | 4.2.1.33 | 585034.5.73_16.peg or 585034.5.74_15.peg | -
2-isopropylmalate hydratase | 2-Isopropylmaleate + H2O <-> 3-Carboxy-3-hydroxy-4-methylpentanoate | cytosol | 4.2.1.33 | 585034.5.73_16.peg or 585034.5.74_15.peg | -
2-Methylacetyl-CoA thiolase | 2-methylacetoacetyl-CoA(4-) + CoA -> Acetyl-CoA + Propanoyl-CoA | cytosol | 2.3.1.16 | ECIAI1_RS07575 or WP_000531954.1 or ECIAI1_RS20115 or ECIAI1_RS12175 or WP_000438727.1 | -
Methylmalonyl Coenzyme A Decarboxylase | H+ + (S)-methylmalonyl-CoA(5-) -> CO2 + Propanoyl-CoA | cytosol | 4.1.1.9 | ECIAI1_RS15205 or WP_000338259.1 | -
(2R,3S)-2-methylmalyl-CoA hydro-lyase (2-methylfumaryl-CoA-forming) | L-erythro-3-Methylmalyl-CoA <-> H2O + H+ + Mesaconyl-CoA | cytosol | - | ECIAI1_RS12170 or ECIAI1_RS20120 | -
3-oxoacid CoA-transferase (Succinyl-CoA: acetoacetate) | Acetoacetate + Succinyl-CoA -> Acetoacetyl-CoA + Succinate | cytosol | 2.8.3.5 | ECIAI1_RS07580 or ECIAI1_RS07585 | -

Genes: WP_001295253.1, ECIAI1_RS19740, 585034.5.76.peg, 585034.5.3760_7.peg, 585034.5.3761_6.peg, 585034.5.3855_6.peg, 585034.5.3856_7.peg, 585034.5.79_6.peg, 585034.5.80_7.peg, WP_000168480.1, WP_001252744.1, ECIAI1_RS00395, ECIAI1_RS19190, ECIAI1_RS19715, ECIAI1_RS00390, ECIAI1_RS19195, ECIAI1_RS19710, ECIAI1_RS00575, WP_000003820.1, ECIAI1_RS01280, 585034.5.3861.peg, ECIAI1_RS11805, 585034.5.3858.peg, ECIAI1_RS07570, ECIAI1_RS12170, ECIAI1_RS20120, 585034.5.3857_18.peg, 585034.5.75.peg, 585034.5.73_16.peg, 585034.5.74_15.peg, ECIAI1_RS07575, WP_000531954.1, ECIAI1_RS20115, ECIAI1_RS12175, WP_000438727.1, ECIAI1_RS15205, WP_000338259.1, ECIAI1_RS07580, ECIAI1_RS07585, 585034.5.3654.peg